One subsystem of curated_model_2017_09_19_13:24:49 (gulermalaria/iPfal17_curation), a genome-scale metabolic model of an organism or community that the file does not name: 3 reactions.
The model file names no subsystems; reactions are grouped by the subsystem or pathway that their identifiers have in BiGG, VMH, KEGG or MetaCyc, so a group may be only a fragment of its pathway.

reaction | equation | compartment | EC | gene rule | PMID
Isoleucine transaminase | 2_Oxoglutarate + L_Isoleucine => S 3 Methyl 2 oxopentanoate + L_Glutamate | cytoplasm | 2.6.1.42 | - | -
Leucine transaminase | 2_Oxoglutarate + L_Leucine <=> 4 Methyl 2 oxopentanoate + L_Glutamate | cytoplasm | 2.6.1.42, 2.6.1.6, 2.6.1.67 | - | -
Valine transaminase | 2_Oxoglutarate + L_Valine <=> 3 Methyl 2 oxobutanoate + L_Glutamate | cytoplasm | 2.6.1.42, 2.6.1.6 | - | -

Subsystem: Valine, leucine, and isoleucine metabolism